One subsystem of SRR9220338.asm1 (Gibbons-Lab/2021_microbiome_course_data), a genome-scale metabolic model of an organism or community that the file does not name: 8 reactions and 3 genes.
The model file names no subsystems; reactions are grouped by the subsystem or pathway that their identifiers have in BiGG, VMH, KEGG or MetaCyc, so a group may be only a fragment of its pathway.

1. FMN dependent monooxygenase  ethanesulfonate
   Ethanesulfonate + Flavin mononucleotide reduced C17H21N4O9P + O2 => Acetaldehyde + FMN C17H19N4O9P + H2O + H+ + Sulfite  (cytosol)
   Genes: k141_19_27

2. Sulfite reductase  NADPH2, EC 1.8.1.2
   3 H2O + Hydrogen sulfide + 3 NADP+ <=> 5 H+ + 3 NADPH + Sulfite  (cytosol)
   Genes: k141_34_110 or k141_34_111

3. FMN dependent monooxygenase  butanesulfonate
   Butanesulfonate + Flavin mononucleotide reduced C17H21N4O9P + O2 => Butanal + FMN C17H19N4O9P + H2O + H+ + Sulfite  (cytosol)
   Genes: k141_19_27

4. FMN dependent monooxygenase  hexanesulfonate
   Flavin mononucleotide reduced C17H21N4O9P + Hexanesulfonate + O2 => FMN C17H19N4O9P + H2O + H+ + Hexanal + Sulfite  (cytosol)
   Genes: k141_19_27

5. FMN dependent monooxygenase  taurine
   Flavin mononucleotide reduced C17H21N4O9P + O2 + Taurine => Aminoacetaldehyde C2H5NO + FMN C17H19N4O9P + H2O + H+ + Sulfite  (cytosol)
   Genes: k141_19_27

6. FMN dependent monooxygenase  sulfoacetate
   Flavin mononucleotide reduced C17H21N4O9P + O2 + Sulfoacetate => FMN C17H19N4O9P + Glyoxylate + H2O + H+ + Sulfite  (cytosol)
   Genes: k141_19_27

7. FMN dependent monooxygenase  isethionate
   Flavin mononucleotide reduced C17H21N4O9P + Isethionate + O2 => FMN C17H19N4O9P + Glycolaldehyde + H2O + H+ + Sulfite  (cytosol)
   Genes: k141_19_27

8. FmnRD dependent monooxygenase  methanesulfonate
   Flavin mononucleotide reduced C17H21N4O9P + Methanesulfonate + O2 => Formaldehyde + FMN C17H19N4O9P + H2O + H+ + Sulfite  (cytosol)
   Genes: k141_19_27

Subsystem: Phosphate and sulfur